Leptospira interrogans serovar Copenhageni str. Fiocruz L1-130 SEED model (ModelSEED/ProjectNotebooks): Arginine Biosynthesis
Organism: Leptospira interrogans serovar Copenhageni
7 reactions and 6 genes.

- ATP + L-Aspartate + Citrulline <=> PPi + AMP + L-Argininosuccinate in the cytosol. L-Citrulline:L-aspartate ligase (AMP-forming) (EC 6.3.4.5), encoded by peg.3229.
- L-Argininosuccinate <=> L-Arginine + Fumarate in the cytosol. N-(L-Argininosuccinate) arginie-lyase (EC 4.3.2.1), encoded by peg.1789.
- 2-Oxoglutarate + N-Acetylornithine <=> L-Glutamate + 2-Acetamido-5-oxopentanoate in the cytosol. N2-Acetyl-L-ornithine:2-oxoglutarate aminotransferase (EC 2.6.1.11), encoded by peg.1719.
- L-Glutamate + N-Acetylornithine <=> Ornithine + N-Acetyl-L-glutamate in the cytosol. N2-Acetyl-L-ornithine:L-glutamate N-acetyltransferase (EC 2.3.1.35), encoded by peg.3178.
- ATP + H+ + N-Acetyl-L-glutamate <=> ADP + n-acetylglutamyl-phosphate in the cytosol. ATP:N-acetyl-L-glutamate 5-phosphotransferase (EC 2.7.2.8), encoded by peg.3482.
- NADPH + n-acetylglutamyl-phosphate => NADP + Phosphate + 2-Acetamido-5-oxopentanoate in the cytosol. N-Acetyl-L-glutamate-5-semialdehyde:NADP+ 5-oxidoreductase (EC 1.2.1.38), encoded by peg.1698.
- Acetyl-CoA + L-Glutamate => CoA + H+ + N-Acetyl-L-glutamate in the cytosol. Acetyl-CoA:L-glutamate N-acetyltransferase (EC 2.3.1.1), encoded by peg.3178.